Phospholipid Biosynthesis in an organism or community that the file does not name
Subsystem of EcuniculiEC3 (maureencarey/paradigm), a genome-scale metabolic model of an organism or community that the file does not name. It holds 12 reactions and 12 genes.
The model file names no subsystems; reactions are grouped by the subsystem or pathway that their identifiers have in BiGG, VMH, KEGG or MetaCyc, so a group may be only a fragment of its pathway.

1. 1 phosphatidylinositol 3 5 bisphosphate 5 phosphatase  yeast specific (PI35BP5P_SC)
   H2O + 0.01 1 Phosphatidyl D myo inositol 3 5 bisphosphate yeast specific -> Phosphate + 0.01 Phosphatidyl 1D myo 3 inositol yeast specific  (cytosol)
   Genes: AEWR_031100-t26_1-p1 or AEWR_081450-t26_1-p1

2. Acyldihydroxyacetonephosphate reductase  yeast specific (ADHAPR_SC)
   0.01 1 Acyl glycerone 3 phosphate yeast specific + H+ + NADPH -> 0.01 1 Acyl sn glycerol 3 phosphate + NADP+  (cytosol)
   Genes: AEWR_100470-t26_1-p1

3. Lipid phosphate phosphatase  yeast specific (LPP_SC)
   0.01 Diacylglycerol pyrophosphate yeast specific + H2O -> H+ + 0.01 Phosphatidate yeast specific + Phosphate  (cytosol)
   Genes: AEWR_101370-t26_1-p1

4. Diacylglycerol pyrophosphate phosphatase  yeast specific (DAGPYP_SC)
   H2O + 0.01 Phosphatidate yeast specific -> 0.01 1 2 Diacylglycerol yeast specific + Phosphate  (cytosol)
   Genes: AEWR_101370-t26_1-p1

5. Diacylglycerol cholinephosphotransferase  yeast specific (DAGCPT_SC)
   0.01 1 2 Diacylglycerol yeast specific + CDPcholine -> CMP + H+ + 0.01 Phosphatidylcholine yeast specific  (cytosol)
   Genes: AEWR_110600-t26_1-p1

6. Ethanolaminephosphotransferase  yeast specific (ETHAPT_SC)
   0.01 1 2 Diacylglycerol yeast specific + CDPethanolamine -> CMP + H+ + 0.01 Phosphatidylethanolamine yeast specific  (cytosol)
   Genes: AEWR_110600-t26_1-p1

7. CDP Diacylglycerol synthetase  yeast specific (DASYN_SC)
   CTP + H+ + 0.01 Phosphatidate yeast specific -> 0.01 CDPdiacylglycerol yeast specific + Diphosphate  (cytosol)
   Genes: AEWR_051250-t26_1-p1

8. Phosphatidylinositol synthase  yeast specific (PINOS_SC)
   0.01 CDPdiacylglycerol yeast specific + Myo-Inositol -> CMP + H+ + 0.01 Phosphatidyl 1D myo inositol yeast specific  (cytosol)
   Genes: AEWR_010840-t26_1-p1

9. 1 phosphatidylinositol 3 kinase  yeast specific (PIN3K_SC)
   ATP + 0.01 Phosphatidyl 1D myo inositol yeast specific -> ADP + H+ + 0.01 Phosphatidyl 1D myo 3 inositol yeast specific  (cytosol)
   Genes: AEWR_021090-t26_1-p1 or AEWR_110420-t26_1-p1

10. Phosphatidylinositol 4 kinase  yeast specific (PIN4K_SC)
   ATP + 0.01 Phosphatidyl 1D myo inositol yeast specific -> ADP + H+ + 0.01 Phosphatidyl 1D myo 4 inositol yeast specific  (cytosol)
   Genes: AEWR_031030-t26_1-p1 or AEWR_110420-t26_1-p1

11. Phosphatidylinositol 4 phosphate 5 kinase  yeast specfic (PI4P5K_SC)
   ATP + 0.01 Phosphatidyl 1D myo 4 inositol yeast specific -> ADP + H+ + 0.01 1 Phosphatidyl D myo inositol 4 5 bisphosphate yeast specific  (cytosol)
   Genes: AEWR_030260-t26_1-p1

12. 1 phosphatidylinositol 4 5 bisphosphate 5 phosphatase  yeast specific (PI45BP5P_SC)
   H2O + 0.01 1 Phosphatidyl D myo inositol 4 5 bisphosphate yeast specific -> Phosphate + 0.01 Phosphatidyl 1D myo 4 inositol yeast specific  (cytosol)
   Genes: AEWR_081450-t26_1-p1 or AEWR_101300-t26_1-p1